One subsystem of blankName (saracardoso/Metabolic_Models), a genome-scale metabolic model of Homo sapiens: 4034 reactions and 586 genes (part 16 of 21).

3007. Transport of IleGlnGlu, Extracellular
   H+ [extracellular] + Isolecyl-Glutaminyl-Glutamate [extracellular] => H+ [cytosol] + Isolecyl-Glutaminyl-Glutamate [cytosol]
   Genes: SLC15A1 or SLC15A2 Closed in the default model.

3008. Transport of IleGlyArg, Extracellular
   H+ [extracellular] + Isolecyl-Glycyl-Arginine [extracellular] => H+ [cytosol] + Isolecyl-Glycyl-Arginine [cytosol]
   Genes: SLC15A1 or SLC15A2 Closed in the default model.

3009. Transport of IleProLys, Extracellular
   H+ [extracellular] + Isolecyl-Prolyl-Lysine [extracellular] => H+ [cytosol] + Isolecyl-Prolyl-Lysine [cytosol]
   Genes: SLC15A1 or SLC15A2 Closed in the default model.

3010. Transport of IleSerArg, Extracellular
   H+ [extracellular] + Isolecyl-Seryl-Arginine [extracellular] => H+ [cytosol] + Isolecyl-Seryl-Arginine [cytosol]
   Genes: SLC15A1 or SLC15A2 Closed in the default model.

3011. Transport of IleTrptyr, Extracellular
   H+ [extracellular] + Isolecyl-Tryptophanyl-Tyrosine [extracellular] => H+ [cytosol] + Isolecyl-Tryptophanyl-Tyrosine [cytosol]
   Genes: SLC15A1 or SLC15A2 Closed in the default model.

3012. Transport of LeuAlaArg, Extracellular
   H+ [extracellular] + Leucyl-Alanyl-Arginine [extracellular] => H+ [cytosol] + Leucyl-Alanyl-Arginine [cytosol]
   Genes: SLC15A1 or SLC15A2 Closed in the default model.

3013. Transport of LeuAsnAsp, Extracellular
   H+ [extracellular] + Leucyl-Asparaginyl-Aspartate [extracellular] => H+ [cytosol] + Leucyl-Asparaginyl-Aspartate [cytosol]
   Genes: SLC15A1 or SLC15A2 Closed in the default model.

3014. Transport of LeuAspLys, Extracellular
   H+ [extracellular] + Leucyl-Aspartyl-Lysine [extracellular] => H+ [cytosol] + Leucyl-Aspartyl-Lysine [cytosol]
   Genes: SLC15A1 or SLC15A2 Closed in the default model.

3015. Transport of LeuLeuTrp, Extracellular
   H+ [extracellular] + Leucyl-Leucyl-Tryptophan [extracellular] => H+ [cytosol] + Leucyl-Leucyl-Tryptophan [cytosol]
   Genes: SLC15A1 or SLC15A2 Closed in the default model.

3016. Transport of LeuPro, Extracellular
   H+ [extracellular] + Leucyl-Proline [extracellular] => H+ [cytosol] + Leucyl-Proline [cytosol]
   Genes: SLC15A1 or SLC15A2 Closed in the default model.

3017. Transport of LeuProArg, Extracellular
   H+ [extracellular] + Leucyl-Prolyl-Arginine [extracellular] => H+ [cytosol] + Leucyl-Prolyl-Arginine [cytosol]
   Genes: SLC15A1 or SLC15A2 Closed in the default model.

3018. Transport of LeuSerTrp, Extracellular
   H+ [extracellular] + Leucyl-Seryl-Tryptophan [extracellular] => H+ [cytosol] + Leucyl-Seryl-Tryptophan [cytosol]
   Genes: SLC15A1 or SLC15A2 Closed in the default model.

3019. Transport of LeuTrp, Extracellular
   H+ [extracellular] + Leucyl-Tryptophan [extracellular] => H+ [cytosol] + Leucyl-Tryptophan [cytosol]
   Genes: SLC15A1 or SLC15A2 Closed in the default model.

3020. Transport of LeuTrpArg, Extracellular
   H+ [extracellular] + Leucyl-Tryptophanyl-Arginine [extracellular] => H+ [cytosol] + Leucyl-Tryptophanyl-Arginine [cytosol]
   Genes: SLC15A1 or SLC15A2 Closed in the default model.

3021. Transport of Leutyrtyr, Extracellular
   H+ [extracellular] + Leucyl-Tyrosyl-Tyrosine [extracellular] => H+ [cytosol] + Leucyl-Tyrosyl-Tyrosine [cytosol]
   Genes: SLC15A1 or SLC15A2 Closed in the default model.

3022. Transport of LeuVal, Extracellular
   H+ [extracellular] + Leucyl-Valine [extracellular] => H+ [cytosol] + Leucyl-Valine [cytosol]
   Genes: SLC15A1 or SLC15A2 Closed in the default model.

3023. Transport of LysArgLeu, Extracellular
   H+ [extracellular] + Lysyl-Arginyl-Leucine [extracellular] => H+ [cytosol] + Lysyl-Arginyl-Leucine [cytosol]
   Genes: SLC15A1 or SLC15A2 Closed in the default model.

3024. Transport of LysCysHis, Extracellular
   H+ [extracellular] + Lysyl-Cysteinyl-Histidine [extracellular] => H+ [cytosol] + Lysyl-Cysteinyl-Histidine [cytosol]
   Genes: SLC15A1 or SLC15A2 Closed in the default model.

3025. Transport of LysGlnPhe, Extracellular
   H+ [extracellular] + Lysyl-Glutaminyl-Phenylalanine [extracellular] => H+ [cytosol] + Lysyl-Glutaminyl-Phenylalanine [cytosol]
   Genes: SLC15A1 or SLC15A2 Closed in the default model.

3026. Transport of LysGluGlu, Extracellular
   H+ [extracellular] + Lysyl-Glutamyl-Glutamate [extracellular] => H+ [cytosol] + Lysyl-Glutamyl-Glutamate [cytosol]
   Genes: SLC15A1 or SLC15A2 Closed in the default model.

3027. Transport of LysLysLys, Extracellular
   H+ [extracellular] + Lysyl-Lysyl-Lysine [extracellular] => H+ [cytosol] + Lysyl-Lysyl-Lysine [cytosol]
   Genes: SLC15A1 or SLC15A2 Closed in the default model.

3028. Transport of LysPheIle, Extracellular
   H+ [extracellular] + Lysyl-Phenylalanyl-Isoleucine [extracellular] => H+ [cytosol] + Lysyl-Phenylalanyl-Isoleucine [cytosol]
   Genes: SLC15A1 or SLC15A2 Closed in the default model.

3029. Transport of LysTrpArg, Extracellular
   H+ [extracellular] + Lysyl-Tryptophanyl-Arginine [extracellular] => H+ [cytosol] + Lysyl-Tryptophanyl-Arginine [cytosol]
   Genes: SLC15A1 or SLC15A2 Closed in the default model.

3030. Transport of LystyrIle, Extracellular
   H+ [extracellular] + Lysyl-Tyrosyl-Isoleucine [extracellular] => H+ [cytosol] + Lysyl-Tyrosyl-Isoleucine [cytosol]
   Genes: SLC15A1 or SLC15A2 Closed in the default model.

3031. Transport of LysValPhe, Extracellular
   H+ [extracellular] + Lysyl-Valyl-Phenylalanine [extracellular] => H+ [cytosol] + Lysyl-Valyl-Phenylalanine [cytosol]
   Genes: SLC15A1 or SLC15A2 Closed in the default model.

3032. Transport of LysValTrp, Extracellular
   H+ [extracellular] + Lysyl-Valyl-Tryptophan [extracellular] => H+ [cytosol] + Lysyl-Valyl-Tryptophan [cytosol]
   Genes: SLC15A1 or SLC15A2 Closed in the default model.

3033. Transport of MetArgLeu, Extracellular
   H+ [extracellular] + Methionyl-Arginyl-Leucine [extracellular] => H+ [cytosol] + Methionyl-Arginyl-Leucine [cytosol]
   Genes: SLC15A1 or SLC15A2 Closed in the default model.

3034. Transport of MetAsntyr, Extracellular
   H+ [extracellular] + Methionyl-Asparaginyl-Tyrosine [extracellular] => H+ [cytosol] + Methionyl-Asparaginyl-Tyrosine [cytosol]
   Genes: SLC15A1 or SLC15A2 Closed in the default model.

3035. Transport of MetGlntyr, Extracellular
   H+ [extracellular] + Methionyl-Glutaminyl-Tyrosine [extracellular] => H+ [cytosol] + Methionyl-Glutaminyl-Tyrosine [cytosol]
   Genes: SLC15A1 or SLC15A2 Closed in the default model.

3036. Transport of MetGlyArg, Extracellular
   H+ [extracellular] + Methionyl-Glycyl-Arginine [extracellular] => H+ [cytosol] + Methionyl-Glycyl-Arginine [cytosol]
   Genes: SLC15A1 or SLC15A2 Closed in the default model.

3037. Transport of MetHisLys, Extracellular
   H+ [extracellular] + Methionyl-Histidyl-Lysine [extracellular] => H+ [cytosol] + Methionyl-Histidyl-Lysine [cytosol]
   Genes: SLC15A1 or SLC15A2 Closed in the default model.

3038. Transport of MetMetIle, Extracellular
   H+ [extracellular] + Methionyl-Methionyl-Isoleucine [extracellular] => H+ [cytosol] + Methionyl-Methionyl-Isoleucine [cytosol]
   Genes: SLC15A1 or SLC15A2 Closed in the default model.

3039. Transport of MetPheArg, Extracellular
   H+ [extracellular] + Methionyl-Phenylalanyl-Arginine [extracellular] => H+ [cytosol] + Methionyl-Phenylalanyl-Arginine [cytosol]
   Genes: SLC15A1 or SLC15A2 Closed in the default model.

3040. Transport of MetTrpPhe, Extracellular
   H+ [extracellular] + Methionyl-Tryptophanyl-Phenylalanine [extracellular] => H+ [cytosol] + Methionyl-Tryptophanyl-Phenylalanine [cytosol]
   Genes: SLC15A1 or SLC15A2 Closed in the default model.

3041. Transport of PheAsnMet, Extracellular
   H+ [extracellular] + Phenylalanyl-Asparaginyl-Methionine [extracellular] => H+ [cytosol] + Phenylalanyl-Asparaginyl-Methionine [cytosol]
   Genes: SLC15A1 or SLC15A2 Closed in the default model.

3042. Transport of PheAsp, Extracellular
   H+ [extracellular] + Phenylalanyl-Aspartate [extracellular] => H+ [cytosol] + Phenylalanyl-Aspartate [cytosol]
   Genes: SLC15A1 or SLC15A2 Closed in the default model.

3043. Transport of PheGlnPhe, Extracellular
   H+ [extracellular] + Phenylalanyl-Glutaminyl-Phenylalanine [extracellular] => H+ [cytosol] + Phenylalanyl-Glutaminyl-Phenylalanine [cytosol]
   Genes: SLC15A1 or SLC15A2 Closed in the default model.

3044. Transport of PheLeu, Extracellular
   H+ [extracellular] + Phenylalanyl-Leucine [extracellular] => H+ [cytosol] + Phenylalanyl-Leucine [cytosol]
   Genes: SLC15A1 or SLC15A2 Closed in the default model.

3045. Transport of PheLeuAsp, Extracellular
   H+ [extracellular] + Phenylalanyl-Leucyl-Aspartate [extracellular] => H+ [cytosol] + Phenylalanyl-Leucyl-Aspartate [cytosol]
   Genes: SLC15A1 or SLC15A2 Closed in the default model.

3046. Transport of PheLeuHis, Extracellular
   H+ [extracellular] + Phenylalanyl-Leucyl-Histidine [extracellular] => H+ [cytosol] + Phenylalanyl-Leucyl-Histidine [cytosol]
   Genes: SLC15A1 or SLC15A2 Closed in the default model.

3047. Transport of PheLysAla, Extracellular
   H+ [extracellular] + Phenylalanyl-Lysyl-Alanine [extracellular] => H+ [cytosol] + Phenylalanyl-Lysyl-Alanine [cytosol]
   Genes: SLC15A1 or SLC15A2 Closed in the default model.

3048. Transport of PheLysPro, Extracellular
   H+ [extracellular] + Phenylalanyl-Lysyl-Proline [extracellular] => H+ [cytosol] + Phenylalanyl-Lysyl-Proline [cytosol]
   Genes: SLC15A1 or SLC15A2 Closed in the default model.

3049. Transport of PhePhe, Extracellular
   H+ [extracellular] + Phenylalanyl-Phenylalanine [extracellular] => H+ [cytosol] + Phenylalanyl-Phenylalanine [cytosol]
   Genes: SLC15A1 or SLC15A2 Closed in the default model.

3050. Transport of PhePheAsn, Extracellular
   H+ [extracellular] + Phenylalanyl-Phenylalaninyl-Asparagine [extracellular] => H+ [cytosol] + Phenylalanyl-Phenylalaninyl-Asparagine [cytosol]
   Genes: SLC15A1 or SLC15A2 Closed in the default model.

3051. Transport of PhePheThr, Extracellular
   H+ [extracellular] + Phenylalanyl-Phenylalaninyl-Threonine [extracellular] => H+ [cytosol] + Phenylalanyl-Phenylalaninyl-Threonine [cytosol]
   Genes: SLC15A1 or SLC15A2 Closed in the default model.

3052. Transport of PheProArg, Extracellular
   H+ [extracellular] + Phenylalanyl-Prolyl-Arginine [extracellular] => H+ [cytosol] + Phenylalanyl-Prolyl-Arginine [cytosol]
   Genes: SLC15A1 or SLC15A2 Closed in the default model.

3053. Transport of PheSerTrp, Extracellular
   H+ [extracellular] + Phenylalanyl-Seryl-Tryptophan [extracellular] => H+ [cytosol] + Phenylalanyl-Seryl-Tryptophan [cytosol]
   Genes: SLC15A1 or SLC15A2 Closed in the default model.

3054. Transport of PheThrLys, Extracellular
   H+ [extracellular] + Phenylalanyl-Threonyl-Lysine [extracellular] => H+ [cytosol] + Phenylalanyl-Threonyl-Lysine [cytosol]
   Genes: SLC15A1 or SLC15A2 Closed in the default model.

3055. Transport of PheTrpLeu, Extracellular
   H+ [extracellular] + Phenylalanyl-Tryptophanyl-Leucine [extracellular] => H+ [cytosol] + Phenylalanyl-Tryptophanyl-Leucine [cytosol]
   Genes: SLC15A1 or SLC15A2 Closed in the default model.

3056. Transport of Phetyr, Extracellular
   H+ [extracellular] + Phenylalanyl-Tyrosine [extracellular] => H+ [cytosol] + Phenylalanyl-Tyrosine [cytosol]
   Genes: SLC15A1 or SLC15A2 Closed in the default model.

3057. Transport of PhetyrGln, Extracellular
   H+ [extracellular] + Phenylalanyl-Tyrosinyl-Glutamine [extracellular] => H+ [cytosol] + Phenylalanyl-Tyrosinyl-Glutamine [cytosol]
   Genes: SLC15A1 or SLC15A2 Closed in the default model.

3058. Transport of PhetyrLys, Extracellular
   H+ [extracellular] + Phenylalanyl-Tyrosinyl-Lysine [extracellular] => H+ [cytosol] + Phenylalanyl-Tyrosinyl-Lysine [cytosol]
   Genes: SLC15A1 or SLC15A2 Closed in the default model.

3059. Transport of ProArgAsp, Extracellular
   H+ [extracellular] + Prolyl-Arginyl-Aspartate [extracellular] => H+ [cytosol] + Prolyl-Arginyl-Aspartate [cytosol]
   Genes: SLC15A1 or SLC15A2 Closed in the default model.

3060. Transport of ProArgCys, Extracellular
   H+ [extracellular] + Prolyl-Arginyl-Cysteine [extracellular] => H+ [cytosol] + Prolyl-Arginyl-Cysteine [cytosol]
   Genes: SLC15A1 or SLC15A2 Closed in the default model.

3061. Transport of ProAsnCys, Extracellular
   H+ [extracellular] + Prolyl-Asparaginyl-Cysteine [extracellular] => H+ [cytosol] + Prolyl-Asparaginyl-Cysteine [cytosol]
   Genes: SLC15A1 or SLC15A2 Closed in the default model.

3062. Transport of ProCys, Extracellular
   H+ [extracellular] + Prolyl-Cysteine [extracellular] => H+ [cytosol] + Prolyl-Cysteine [cytosol]
   Genes: SLC15A1 or SLC15A2 Closed in the default model.

3063. Transport of ProGlnPro, Extracellular
   H+ [extracellular] + Prolyl-Glutaminyl-Proline [extracellular] => H+ [cytosol] + Prolyl-Glutaminyl-Proline [cytosol]
   Genes: SLC15A1 or SLC15A2 Closed in the default model.

3064. Transport of ProGluLys, Extracellular
   H+ [extracellular] + Prolyl-Glutamatsyl-Lysine [extracellular] => H+ [cytosol] + Prolyl-Glutamatsyl-Lysine [cytosol]
   Genes: SLC15A1 or SLC15A2 Closed in the default model.

3065. Transport of ProHis, Extracellular
   H+ [extracellular] + Prolyl-Histidine [extracellular] => H+ [cytosol] + Prolyl-Histidine [cytosol]
   Genes: SLC15A1 or SLC15A2 Closed in the default model.

3066. Transport of ProHistyr, Extracellular
   H+ [extracellular] + Prolyl-Histidyl-Tyrosine [extracellular] => H+ [cytosol] + Prolyl-Histidyl-Tyrosine [cytosol]
   Genes: SLC15A1 or SLC15A2 Closed in the default model.

3067. Transport of ProLeuArg, Extracellular
   H+ [extracellular] + Prolyl-Leucyl-Arginine [extracellular] => H+ [cytosol] + Prolyl-Leucyl-Arginine [cytosol]
   Genes: SLC15A1 or SLC15A2 Closed in the default model.

3068. Transport of ProLysPro, Extracellular
   H+ [extracellular] + Prolyl-Lysyl-Proline [extracellular] => H+ [cytosol] + Prolyl-Lysyl-Proline [cytosol]
   Genes: SLC15A1 or SLC15A2 Closed in the default model.

3069. Transport of ProPhe, Extracellular
   H+ [extracellular] + Prolyl-Phenylalanine [extracellular] => H+ [cytosol] + Prolyl-Phenylalanine [cytosol]
   Genes: SLC15A1 or SLC15A2 Closed in the default model.

3070. Transport of ProProArg, Extracellular
   H+ [extracellular] + Prolyl-Prolyl-Arginine [extracellular] => H+ [cytosol] + Prolyl-Prolyl-Arginine [cytosol]
   Genes: SLC15A1 or SLC15A2 Closed in the default model.

3071. Transport of ProProPro, Extracellular
   H+ [extracellular] + Prolyl-Prolyl-Proline [extracellular] => H+ [cytosol] + Prolyl-Prolyl-Proline [cytosol]
   Genes: SLC15A1 or SLC15A2 Closed in the default model.

3072. Transport of ProTrpLys, Extracellular
   H+ [extracellular] + Prolyl-Tryptophanyl-Lysine [extracellular] => H+ [cytosol] + Prolyl-Tryptophanyl-Lysine [cytosol]
   Genes: SLC15A1 or SLC15A2 Closed in the default model.

3073. Transport of ProTrpThr, Extracellular
   H+ [extracellular] + Prolyl-Tryptophanyl-Threonine [extracellular] => H+ [cytosol] + Prolyl-Tryptophanyl-Threonine [cytosol]
   Genes: SLC15A1 or SLC15A2 Closed in the default model.

3074. Transport of ProValGln, Extracellular
   H+ [extracellular] + Prolyl-Valyl-Glutamine [extracellular] => H+ [cytosol] + Prolyl-Valyl-Glutamine [cytosol]
   Genes: SLC15A1 or SLC15A2 Closed in the default model.

3075. Transport of SerArgAla, Extracellular
   H+ [extracellular] + Seryl-Arginyl-Alanine [extracellular] => H+ [cytosol] + Seryl-Arginyl-Alanine [cytosol]
   Genes: SLC15A1 or SLC15A2 Closed in the default model.

3076. Transport of SerArgTrp, Extracellular
   H+ [extracellular] + Seryl-Arginyl-Tryptophan [extracellular] => H+ [cytosol] + Seryl-Arginyl-Tryptophan [cytosol]
   Genes: SLC15A1 or SLC15A2 Closed in the default model.

3077. Transport of SerCysArg, Extracellular
   H+ [extracellular] + Seryl-Cysteinyl-Arginine [extracellular] => H+ [cytosol] + Seryl-Cysteinyl-Arginine [cytosol]
   Genes: SLC15A1 or SLC15A2 Closed in the default model.

3078. Transport of SerGlyGlu, Extracellular
   H+ [extracellular] + Seryl-Glycyl-Glutamate [extracellular] => H+ [cytosol] + Seryl-Glycyl-Glutamate [cytosol]
   Genes: SLC15A1 or SLC15A2 Closed in the default model.

3079. Transport of SerLysHis, Extracellular
   H+ [extracellular] + Seryl-Lysyl-Histidine [extracellular] => H+ [cytosol] + Seryl-Lysyl-Histidine [cytosol]
   Genes: SLC15A1 or SLC15A2 Closed in the default model.

3080. Transport of SerPheLys, Extracellular
   H+ [extracellular] + Seryl-Phenylalanyl-Lysine [extracellular] => H+ [cytosol] + Seryl-Phenylalanyl-Lysine [cytosol]
   Genes: SLC15A1 or SLC15A2 Closed in the default model.

3081. Transport of SerTrpHis, Extracellular
   H+ [extracellular] + Seryl-Tryptophanyl-Histidine [extracellular] => H+ [cytosol] + Seryl-Tryptophanyl-Histidine [cytosol]
   Genes: SLC15A1 or SLC15A2 Closed in the default model.

3082. Transport of ThrArgtyr, Extracellular
   H+ [extracellular] + Threonyl-Arginyl-Tyrosine [extracellular] => H+ [cytosol] + Threonyl-Arginyl-Tyrosine [cytosol]
   Genes: SLC15A1 or SLC15A2 Closed in the default model.

3083. Transport of ThrAsntyr, Extracellular
   H+ [extracellular] + Threonyl-Asparaginyl-Tyrosine [extracellular] => H+ [cytosol] + Threonyl-Asparaginyl-Tyrosine [cytosol]
   Genes: SLC15A1 or SLC15A2 Closed in the default model.

3084. Transport of ThrGlnGlu, Extracellular
   H+ [extracellular] + Threonyl-Glutaminyl-Glutamate [extracellular] <=> H+ [cytosol] + Threonyl-Glutaminyl-Glutamate [cytosol]
   Genes: SLC15A1 or SLC15A2

3085. Transport of ThrGlntyr, Extracellular
   H+ [extracellular] + Threonyl-Glutaminyl-Tyrosine [extracellular] => H+ [cytosol] + Threonyl-Glutaminyl-Tyrosine [cytosol]
   Genes: SLC15A1 or SLC15A2 Closed in the default model.

3086. Transport of ThrHisHis, Extracellular
   H+ [extracellular] + Threonyl-Histidinyl-Histidine [extracellular] => H+ [cytosol] + Threonyl-Histidinyl-Histidine [cytosol]
   Genes: SLC15A1 or SLC15A2 Closed in the default model.

3087. Transport of ThrIleArg, Extracellular
   H+ [extracellular] + Threonyl-Isoleucyl-Arginine [extracellular] => H+ [cytosol] + Threonyl-Isoleucyl-Arginine [cytosol]
   Genes: SLC15A1 or SLC15A2 Closed in the default model.

3088. Transport of ThrMetArg, Extracellular
   H+ [extracellular] + Threonyl-Methionyl-Arginine [extracellular] => H+ [cytosol] + Threonyl-Methionyl-Arginine [cytosol]
   Genes: SLC15A1 or SLC15A2 Closed in the default model.

3089. Transport of ThrPheArg, Extracellular
   H+ [extracellular] + Threonyl-Phenylalanyl-Arginine [extracellular] => H+ [cytosol] + Threonyl-Phenylalanyl-Arginine [cytosol]
   Genes: SLC15A1 or SLC15A2 Closed in the default model.

3090. Transport of ThrSerArg, Extracellular
   H+ [extracellular] + Threonyl-Seryl-Arginine [extracellular] => H+ [cytosol] + Threonyl-Seryl-Arginine [cytosol]
   Genes: SLC15A1 or SLC15A2 Closed in the default model.

3091. Transport of ThrThrArg, Extracellular
   H+ [extracellular] + Threonyl-Threonyl-Arginine [extracellular] => H+ [cytosol] + Threonyl-Threonyl-Arginine [cytosol]
   Genes: SLC15A1 or SLC15A2 Closed in the default model.

3092. Transport of ThrtyrMet, Extracellular
   H+ [extracellular] + Threonyl-Tyrosyl-Methionine [extracellular] => H+ [cytosol] + Threonyl-Tyrosyl-Methionine [cytosol]
   Genes: SLC15A1 or SLC15A2 Closed in the default model.

3093. Transport of TrpAlaPro, Extracellular
   H+ [extracellular] + Tryptophanyl-Alanyl-Proline [extracellular] => H+ [cytosol] + Tryptophanyl-Alanyl-Proline [cytosol]
   Genes: SLC15A1 or SLC15A2 Closed in the default model.

3094. Transport of TrpArgAla, Extracellular
   H+ [extracellular] + Tryptophanyl-Arginyl-Alanine [extracellular] => H+ [cytosol] + Tryptophanyl-Arginyl-Alanine [cytosol]
   Genes: SLC15A1 or SLC15A2 Closed in the default model.

3095. Transport of TrpAspAsp, Extracellular
   H+ [extracellular] + Tryptophanyl-Aspartyl-Aspartate [extracellular] => H+ [cytosol] + Tryptophanyl-Aspartyl-Aspartate [cytosol]
   Genes: SLC15A1 or SLC15A2 Closed in the default model.

3096. Transport of TrpGlnGln, Extracellular
   H+ [extracellular] + Tryptophanyl-Glutaminyl-Glutamine [extracellular] => H+ [cytosol] + Tryptophanyl-Glutaminyl-Glutamine [cytosol]
   Genes: SLC15A1 or SLC15A2 Closed in the default model.

3097. Transport of TrpGluGly, Extracellular
   H+ [extracellular] + Tryptophanyl-Glutamyl-Glycine [extracellular] => H+ [cytosol] + Tryptophanyl-Glutamyl-Glycine [cytosol]
   Genes: SLC15A1 or SLC15A2 Closed in the default model.

3098. Transport of TrpGluLeu, Extracellular
   H+ [extracellular] + Tryptophanyl-Glutamyl-Leucine [extracellular] => H+ [cytosol] + Tryptophanyl-Glutamyl-Leucine [cytosol]
   Genes: SLC15A1 or SLC15A2 Closed in the default model.

3099. Transport of TrpGluPro, Extracellular
   H+ [extracellular] + Tryptophanyl-Glutamyl-Proline [extracellular] => H+ [cytosol] + Tryptophanyl-Glutamyl-Proline [cytosol]
   Genes: SLC15A1 or SLC15A2 Closed in the default model.

3100. Transport of TrpGlutyr, Extracellular
   H+ [extracellular] + Tryptophanyl-Glutamyl-Tyrosine [extracellular] => H+ [cytosol] + Tryptophanyl-Glutamyl-Tyrosine [cytosol]
   Genes: SLC15A1 or SLC15A2 Closed in the default model.

3101. Transport of TrpGlyLeu, Extracellular
   H+ [extracellular] + Tryptophanyl-Glycyl-Leucine [extracellular] => H+ [cytosol] + Tryptophanyl-Glycyl-Leucine [cytosol]
   Genes: SLC15A1 or SLC15A2 Closed in the default model.

3102. Transport of TrpGlyPhe, Extracellular
   H+ [extracellular] + Tryptophanyl-Glycyl-Phenylalanine [extracellular] => H+ [cytosol] + Tryptophanyl-Glycyl-Phenylalanine [cytosol]
   Genes: SLC15A1 or SLC15A2 Closed in the default model.

3103. Transport of TrpGlyVal, Extracellular
   H+ [extracellular] + Tryptophanyl-Glycyl-Valine [extracellular] => H+ [cytosol] + Tryptophanyl-Glycyl-Valine [cytosol]
   Genes: SLC15A1 or SLC15A2 Closed in the default model.

3104. Transport of TrpHisMet, Extracellular
   H+ [extracellular] + Tryptophanyl-Histidyl-Methionine [extracellular] => H+ [cytosol] + Tryptophanyl-Histidyl-Methionine [cytosol]
   Genes: SLC15A1 or SLC15A2 Closed in the default model.

3105. Transport of TrpIleLys, Extracellular
   H+ [extracellular] + Tryptophanyl-Isoleucyl-Lysine [extracellular] => H+ [cytosol] + Tryptophanyl-Isoleucyl-Lysine [cytosol]
   Genes: SLC15A1 or SLC15A2 Closed in the default model.

3106. Transport of TrpIleTrp, Extracellular
   H+ [extracellular] + Tryptophanyl-Isoleucyl-Tryptophan [extracellular] => H+ [cytosol] + Tryptophanyl-Isoleucyl-Tryptophan [cytosol]
   Genes: SLC15A1 or SLC15A2 Closed in the default model.

3107. Transport of TrpLeuVal, Extracellular
   H+ [extracellular] + Tryptophanyl-Leucyl-Valine [extracellular] => H+ [cytosol] + Tryptophanyl-Leucyl-Valine [cytosol]
   Genes: SLC15A1 or SLC15A2 Closed in the default model.

3108. Transport of TrpLys, Extracellular
   H+ [extracellular] + Tryptophanyl-Lysine [extracellular] => H+ [cytosol] + Tryptophanyl-Lysine [cytosol]
   Genes: SLC15A1 or SLC15A2 Closed in the default model.

3109. Transport of TrpMetArg, Extracellular
   H+ [extracellular] + Tryptophanyl-Methionyl-Arginine [extracellular] => H+ [cytosol] + Tryptophanyl-Methionyl-Arginine [cytosol]
   Genes: SLC15A1 or SLC15A2 Closed in the default model.

3110. Transport of TrpMetVal, Extracellular
   H+ [extracellular] + Tryptophanyl-Methionyl-Valine [extracellular] => H+ [cytosol] + Tryptophanyl-Methionyl-Valine [cytosol]
   Genes: SLC15A1 or SLC15A2 Closed in the default model.

3111. Transport of TrpPhe, Extracellular
   H+ [extracellular] + Tryptophanyl-Phenylalanine [extracellular] => H+ [cytosol] + Tryptophanyl-Phenylalanine [cytosol]
   Genes: SLC15A1 or SLC15A2 Closed in the default model.

3112. Transport of TrpProGly, Extracellular
   H+ [extracellular] + Tryptophanyl-Prolyl-Glycine [extracellular] => H+ [cytosol] + Tryptophanyl-Prolyl-Glycine [cytosol]
   Genes: SLC15A1 or SLC15A2 Closed in the default model.

3113. Transport of TrpProLeu, Extracellular
   H+ [extracellular] + Tryptophanyl-Prolyl-Leucine [extracellular] => H+ [cytosol] + Tryptophanyl-Prolyl-Leucine [cytosol]
   Genes: SLC15A1 or SLC15A2 Closed in the default model.

3114. Transport of TrpProVal, Extracellular
   H+ [extracellular] + Tryptophanyl-Prolyl-Valine [extracellular] => H+ [cytosol] + Tryptophanyl-Prolyl-Valine [cytosol]
   Genes: SLC15A1 or SLC15A2 Closed in the default model.

3115. Transport of TrpSertyr, Extracellular
   H+ [extracellular] + Tryptophanyl-Seryl-Tyrosine [extracellular] => H+ [cytosol] + Tryptophanyl-Seryl-Tyrosine [cytosol]
   Genes: SLC15A1 or SLC15A2 Closed in the default model.

3116. Transport of TrpThrGlu, Extracellular
   H+ [extracellular] + Tryptophanyl-Threonyl-Glutamate [extracellular] => H+ [cytosol] + Tryptophanyl-Threonyl-Glutamate [cytosol]
   Genes: SLC15A1 or SLC15A2 Closed in the default model.

3117. Transport of TrpThrIle, Extracellular
   H+ [extracellular] + Tryptophanyl-Threonyl-Isoleucine [extracellular] => H+ [cytosol] + Tryptophanyl-Threonyl-Isoleucine [cytosol]
   Genes: SLC15A1 or SLC15A2 Closed in the default model.

3118. Transport of TrpThrtyr, Extracellular
   H+ [extracellular] + Tryptophanyl-Threonyl-Tyrosine [extracellular] => H+ [cytosol] + Tryptophanyl-Threonyl-Tyrosine [cytosol]
   Genes: SLC15A1 or SLC15A2 Closed in the default model.

3119. Transport of TrptyrGln, Extracellular
   H+ [extracellular] + Tryptophanyl-Tyrosyl-Glutamine [extracellular] => H+ [cytosol] + Tryptophanyl-Tyrosyl-Glutamine [cytosol]
   Genes: SLC15A1 or SLC15A2 Closed in the default model.

3120. Transport of Trptyrtyr, Extracellular
   H+ [extracellular] + Tryptophanyl-Tyrosyl-Tyrosine [extracellular] => H+ [cytosol] + Tryptophanyl-Tyrosyl-Tyrosine [cytosol]
   Genes: SLC15A1 or SLC15A2 Closed in the default model.

3121. Transport of TrpValAsp, Extracellular
   H+ [extracellular] + Tryptophanyl-Valyl-Aspartate [extracellular] => H+ [cytosol] + Tryptophanyl-Valyl-Aspartate [cytosol]
   Genes: SLC15A1 or SLC15A2 Closed in the default model.

3122. Transport of TyrAla, Extracellular
   H+ [extracellular] + Tyrosyl-Alanine [extracellular] => H+ [cytosol] + Tyrosyl-Alanine [cytosol]
   Genes: SLC15A1 or SLC15A2 Closed in the default model.

3123. Transport of TyrAlaPhe, Extracellular
   H+ [extracellular] + Tyrosyl-Alaninyl-Phenylalanine [extracellular] => H+ [cytosol] + Tyrosyl-Alaninyl-Phenylalanine [cytosol]
   Genes: SLC15A1 or SLC15A2 Closed in the default model.

3124. Transport of TyrArgGlu, Extracellular
   H+ [extracellular] + Tyrosyl-Arginyl-Glutamate [extracellular] => H+ [cytosol] + Tyrosyl-Arginyl-Glutamate [cytosol]
   Genes: SLC15A1 or SLC15A2 Closed in the default model.

3125. Transport of TyrArgSer, Extracellular
   H+ [extracellular] + Tyrosyl-Arginyl-Serine [extracellular] => H+ [cytosol] + Tyrosyl-Arginyl-Serine [cytosol]
   Genes: SLC15A1 or SLC15A2 Closed in the default model.

3126. Transport of TyrAspArg, Extracellular
   H+ [extracellular] + Tyrosyl-Aspartyl-Arginine [extracellular] => H+ [cytosol] + Tyrosyl-Aspartyl-Arginine [cytosol]
   Genes: SLC15A1 or SLC15A2 Closed in the default model.

3127. Transport of TyrCysGly, Extracellular
   H+ [extracellular] + Tyrosyl-Cysteinyl-Glycine [extracellular] => H+ [cytosol] + Tyrosyl-Cysteinyl-Glycine [cytosol]
   Genes: SLC15A1 or SLC15A2 Closed in the default model.

3128. Transport of TyrCysThr, Extracellular
   H+ [extracellular] + Tyrosyl-Cysteinyl-Threonine [extracellular] => H+ [cytosol] + Tyrosyl-Cysteinyl-Threonine [cytosol]
   Genes: SLC15A1 or SLC15A2 Closed in the default model.

3129. Transport of TyrGlu, Extracellular
   H+ [extracellular] + Tyrosyl-Glutamate [extracellular] => H+ [cytosol] + Tyrosyl-Glutamate [cytosol]
   Genes: SLC15A1 or SLC15A2 Closed in the default model.

3130. Transport of TyrLeuArg, Extracellular
   H+ [extracellular] + Tyrosyl-Leucyl-Arginine [extracellular] => H+ [cytosol] + Tyrosyl-Leucyl-Arginine [cytosol]
   Genes: SLC15A1 or SLC15A2 Closed in the default model.

3131. Transport of TyrPhetyr, Extracellular
   H+ [extracellular] + Tyrosyl-Phenylalanyl-Tyrosine [extracellular] => H+ [cytosol] + Tyrosyl-Phenylalanyl-Tyrosine [cytosol]
   Genes: SLC15A1 or SLC15A2 Closed in the default model.

3132. Transport of TyrThr, Extracellular
   H+ [extracellular] + Tyrosyl-Threonine [extracellular] => H+ [cytosol] + Tyrosyl-Threonine [cytosol]
   Genes: SLC15A1 or SLC15A2 Closed in the default model.

3133. Transport of TyrTrpPhe, Extracellular
   H+ [extracellular] + Tyrosyl-Tryptophanyl-Phenylalanine [extracellular] => H+ [cytosol] + Tyrosyl-Tryptophanyl-Phenylalanine [cytosol]
   Genes: SLC15A1 or SLC15A2 Closed in the default model.

3134. Transport of Tyrtyr, Extracellular
   H+ [extracellular] + Tyrosyl-Tyrosine [extracellular] => H+ [cytosol] + Tyrosyl-Tyrosine [cytosol]
   Genes: SLC15A1 or SLC15A2 Closed in the default model.

3135. Transport of TyrValMet, Extracellular
   H+ [extracellular] + Tyrosyl-Valyl-Methionine [extracellular] => H+ [cytosol] + Tyrosyl-Valyl-Methionine [cytosol]
   Genes: SLC15A1 or SLC15A2 Closed in the default model.

3136. Transport of ValArgGly, Extracellular
   H+ [extracellular] + Valyl-Arginyl-Glycine [extracellular] => H+ [cytosol] + Valyl-Arginyl-Glycine [cytosol]
   Genes: SLC15A1 or SLC15A2 Closed in the default model.

3137. Transport of ValHisAsn, Extracellular
   H+ [extracellular] + Valyl-Histidyl-Asparagine [extracellular] => H+ [cytosol] + Valyl-Histidyl-Asparagine [cytosol]
   Genes: SLC15A1 or SLC15A2 Closed in the default model.

3138. Transport of ValLeuPhe, Extracellular
   H+ [extracellular] + Valyl-Leucyl-Phenylalanine [extracellular] => H+ [cytosol] + Valyl-Leucyl-Phenylalanine [cytosol]
   Genes: SLC15A1 or SLC15A2 Closed in the default model.

3139. Transport of ValLystyr, Extracellular
   H+ [extracellular] + Valyl-Lysyl-Tyrosine [extracellular] => H+ [cytosol] + Valyl-Lysyl-Tyrosine [cytosol]
   Genes: SLC15A1 or SLC15A2 Closed in the default model.

3140. Transport of ValPheArg, Extracellular
   H+ [extracellular] + Valyl-Phenylalanyl-Arginine [extracellular] => H+ [cytosol] + Valyl-Phenylalanyl-Arginine [cytosol]
   Genes: SLC15A1 or SLC15A2 Closed in the default model.

3141. Transport of ValProTrp, Extracellular
   H+ [extracellular] + Valyl-Prolyl-Tryptophan [extracellular] => H+ [cytosol] + Valyl-Prolyl-Tryptophan [cytosol]
   Genes: SLC15A1 or SLC15A2 Closed in the default model.

3142. Transport of ValSerArg, Extracellular
   H+ [extracellular] + Valyl-Seryl-Arginine [extracellular] => H+ [cytosol] + Valyl-Seryl-Arginine [cytosol]
   Genes: SLC15A1 or SLC15A2 Closed in the default model.

3143. Transport of ValTrpPhe, Extracellular
   H+ [extracellular] + Valyl-Tryptophanyl-Phenylalanine [extracellular] => H+ [cytosol] + Valyl-Tryptophanyl-Phenylalanine [cytosol]
   Genes: SLC15A1 or SLC15A2 Closed in the default model.

3144. Transport of ValTrpVal, Extracellular
   H+ [extracellular] + Valyl-Tryptophanyl-Valine [extracellular] => H+ [cytosol] + Valyl-Tryptophanyl-Valine [cytosol]
   Genes: SLC15A1 or SLC15A2 Closed in the default model.

3145. Transport of ValVal, Extracellular
   H+ [extracellular] + Valyl-Valine [extracellular] => H+ [cytosol] + Valyl-Valine [cytosol]
   Genes: SLC15A1 or SLC15A2 Closed in the default model.

3146. Transport of TrpGlyAsp, Extracellular
   H+ [extracellular] + Tryptophanyl-Glycyl-Aspartate [extracellular] => H+ [cytosol] + Tryptophanyl-Glycyl-Aspartate [cytosol]
   Genes: SLC15A1 or SLC15A2 Closed in the default model.

3147. Transport of 1-Gamma-Linolenoyl-Cholesterol, Cholesterol-Ester (18:3, Delta 6, 9, 12)
   1-Gamma-Linolenoyl-Cholesterol, Cholesterol-Ester (18:3, Delta 6, 9, 12) [extracellular] => 1-Gamma-Linolenoyl-Cholesterol, Cholesterol-Ester (18:3, Delta 6, 9, 12) [cytosol] Closed in the default model.

3148. Intracellular Transport of 1-Gamma-Linolenoyl-Cholesterol, Cholesterol-Ester (18:3, Delta 6, 9, 12)
   1-Gamma-Linolenoyl-Cholesterol, Cholesterol-Ester (18:3, Delta 6, 9, 12) [cytosol] => 1-Gamma-Linolenoyl-Cholesterol, Cholesterol-Ester (18:3, Delta 6, 9, 12) [lysosome] Closed in the default model.

3149. Transport of 1-Gamma-Linolenoyl-Cholesterol, Cholesterol-Ester (18:2, Delta 9, 12)
   1-Linoleoyl-Cholesterol, Cholesterol-Ester (18:2, Delta 9, 12) [extracellular] => 1-Linoleoyl-Cholesterol, Cholesterol-Ester (18:2, Delta 9, 12) [cytosol] Closed in the default model.

3150. Intracellular Transport of 1-Linoleoyl-Cholesterol, Cholesterol-Ester (18:2, Delta 9, 12)
   1-Linoleoyl-Cholesterol, Cholesterol-Ester (18:2, Delta 9, 12) [cytosol] => 1-Linoleoyl-Cholesterol, Cholesterol-Ester (18:2, Delta 9, 12) [lysosome] Closed in the default model.

3151. Transport of 1-Vaccenoyl-Cholesterol, Cholesterol-Ester (18:1, Delta 11)
   1-Vaccenoyl-Cholesterol, Cholesterol-Ester (18:1, Delta 11) [extracellular] => 1-Vaccenoyl-Cholesterol, Cholesterol-Ester (18:1, Delta 11) [cytosol] Closed in the default model.

3152. Intracellular Transport of 1-Vaccenoyl-Cholesterol, Cholesterol-Ester (18:1, Delta 11)
   1-Vaccenoyl-Cholesterol, Cholesterol-Ester (18:1, Delta 11) [cytosol] => 1-Vaccenoyl-Cholesterol, Cholesterol-Ester (18:1, Delta 11) [lysosome] Closed in the default model.

3153. Transport of 1-Timnodnoyl-Cholesterol, Cholesterol-Ester (20:5, Delta 5, 8, 11, 14, 17)
   1-Timnodnoyl-Cholesterol, Cholesterol-Ester (20:5, Delta 5,8,11,14,17) [extracellular] => 1-Timnodnoyl-Cholesterol, Cholesterol-Ester (20:5, Delta 5,8,11,14,17) [cytosol] Closed in the default model.

3154. Intracellular Transport of 1-Timnodnoyl-Cholesterol, Cholesterol-Ester (20:5, Delta 5, 8, 11, 14, 17)
   1-Timnodnoyl-Cholesterol, Cholesterol-Ester (20:5, Delta 5,8,11,14,17) [cytosol] => 1-Timnodnoyl-Cholesterol, Cholesterol-Ester (20:5, Delta 5,8,11,14,17) [lysosome] Closed in the default model.

3155. Transport of Cholesteryl Arachidonate, Cholesterol-Ester (20:4, Delta 5, 8, 11, 14)
   Cholesteryl Arachidonate, Cholesterol-Ester (20:4, Delta 5,8,11,14) [extracellular] => Cholesteryl Arachidonate, Cholesterol-Ester (20:4, Delta 5,8,11,14) [cytosol] Closed in the default model.

3156. Intracellular Transport of Cholesteryl Arachidonate, Cholesterol-Ester (20:4, Delta 5, 8, 11, 14)
   Cholesteryl Arachidonate, Cholesterol-Ester (20:4, Delta 5,8,11,14) [cytosol] => Cholesteryl Arachidonate, Cholesterol-Ester (20:4, Delta 5,8,11,14) [lysosome] Closed in the default model.

3157. Transport of Cholesteryl Docosahexanoate, Cholesterol-Ester (22:6, Delta 4, 7, 10, 13, 16, 19)
   Cholesteryl Docosahexanoate, Cholesterol-Ester (22:6, Delta 4,7,10,13,16,19) [extracellular] => Cholesteryl Docosahexanoate, Cholesterol-Ester (22:6, Delta 4,7,10,13,16,19) [cytosol] Closed in the default model.

3158. Intracellular Transport of Cholesteryl Docosahexanoate, Cholesterol-Ester (22:6, Delta 4, 7, 10, 13, 16, 19)
   Cholesteryl Docosahexanoate, Cholesterol-Ester (22:6, Delta 4,7,10,13,16,19) [cytosol] => Cholesteryl Docosahexanoate, Cholesterol-Ester (22:6, Delta 4,7,10,13,16,19) [lysosome] Closed in the default model.

3159. Transport of 3-Hydroxy Butyryl Carnitine
   3-Hydroxy Butyryl Carnitine [extracellular] <=> 3-Hydroxy Butyryl Carnitine [cytosol]

3160. Transport of 3-Hydroxydodecanoylcarnitine
   3-Hydroxydodecanoylcarnitine [extracellular] <=> 3-Hydroxydodecanoylcarnitine [cytosol]

3161. Transport of 3-Hydroxydecanoylcarnitine
   3-Hydroxydecanoylcarnitine [extracellular] <=> 3-Hydroxydecanoylcarnitine [cytosol]

3162. Transport of 3-Hydroxyhexadecenoylcarnitine
   3-Hydroxyhexadecenoylcarnitine [extracellular] <=> 3-Hydroxyhexadecenoylcarnitine [cytosol]

3163. Transport of 3-Hydroxyhexadecanoylcarnitine
   3-Hydroxyhexadecanoylcarnitine [extracellular] <=> 3-Hydroxyhexadecanoylcarnitine [cytosol]

3164. Transport of 3-Hydroxy-Isovaleryl Carnitine
   3-Hydroxy-Isovaleryl Carnitine [extracellular] <=> 3-Hydroxy-Isovaleryl Carnitine [cytosol]

3165. Transport of 3-Hydroxyoctadecadienoylcarnitine
   3-Hydroxyoctadecadienoylcarnitine [extracellular] <=> 3-Hydroxyoctadecadienoylcarnitine [cytosol]

3166. Transport of 3-Hydroxyoctadecanoyl Carnitine
   3-Hydroxyoctadecanoyl Carnitine [extracellular] <=> 3-Hydroxyoctadecanoyl Carnitine [cytosol]

3167. Transport of 3-Hydroxy-Octadecenoyl Carnitine
   3-Hydroxy-Octadecenoyl Carnitine [extracellular] => 3-Hydroxy-Octadecenoyl Carnitine [cytosol] Closed in the default model.

3168. Transport of 3-Hydroxy-Tetradecanoyl Carnitine
   3-Hydroxy-Tetradecanoyl Carnitine [extracellular] <=> 3-Hydroxy-Tetradecanoyl Carnitine [cytosol]

3169. Transport of 3-Hydroxy Tetradecenoyl-7-Carnitine
   3-Hydroxy Tetradecenoyl-7-Carnitine [extracellular] <=> 3-Hydroxy Tetradecenoyl-7-Carnitine [cytosol]

3170. Transport of 3-Hydroxy Trans7, 10-Hexadecadienoyl Carnitine
   3-Hydroxy Trans7,10-Hexadecadienoyl Carnitine [extracellular] <=> 3-Hydroxy Trans7,10-Hexadecadienoyl Carnitine [cytosol]

3171. Transport of 3-Hydroxy Trans5, 8Tetradecadienoyl Carnitine
   3-Hydroxy Trans5,8Tetradecadienoyl Carnitine [extracellular] <=> 3-Hydroxy Trans5,8Tetradecadienoyl Carnitine [cytosol]

3172. Transport of Decenoyl Carnitine
   Decenoyl Carnitine [extracellular] => Decenoyl Carnitine [cytosol] Closed in the default model.

3173. Transport of Decanoyl Carnitine
   Decanoyl Carnitine [extracellular] <=> Decanoyl Carnitine [cytosol]

3174. Transport of Sebacoyl Carnitine
   Sebacoyl Carnitine [extracellular] <=> Sebacoyl Carnitine [cytosol]

3175. Transport of Dodecanedioyl Carnitine
   Dodecanedioyl Carnitine [extracellular] <=> Dodecanedioyl Carnitine [cytosol]

Subsystem: Transport reactions